Nicotinate and nicotinamide metabolism in Stenotrophomonas maltophilia D457
Subsystem of Path2Models BMID000000142252, a genome-scale metabolic model of Stenotrophomonas maltophilia D457. It holds 13 reactions and 14 genes.
The model assigns no subsystems; reactions are grouped by the KEGG pathway of their KEGG reaction, so a group may be only a fragment of its pathway. Arrows are two-way because the pipeline did not curate directions.

1. Nicotinate-nucleotide:pyrophosphate phosphoribosyltransferase (carboxylating), EC 2.4.2.19
   2 H(+) + 5-phosphoribosyl diphosphate + quinolinate(2-) <-> diphosphate(3-) + CO(2) + nicotinate beta-D-ribonucleotide  (intracellular)
   Genes: SMD_1437

2. Deamino-NAD+ nucleotidohydrolase, EC 3.6.1.22, 3.6.1.9
   H2O + deamido-NAD(2-) <-> 2 H(+) + AMP + nicotinate beta-D-ribonucleotide  (intracellular)
   Genes: SMD_3883

3. Nicotinate D-ribonucleotide phosphohydrolase, EC 3.1.3.5
   nicotinate beta-D-ribonucleotide + H2O <-> beta-D-ribosylnicotinate + phosphate  (intracellular)
   Genes: SMD_1661 or SMD_2743

4. ATP:nicotinamide-nucleotide adenylyltransferase, EC 2.7.7.1, 2.7.7.18
   H(+) + nicotinate beta-D-ribonucleotide + ATP <-> diphosphate(3-) + deamido-NAD(2-)  (intracellular)
   Genes: SMD_3063 or SMD_0226

5. Deamido-NAD+:L-glutamine amido-ligase (AMP-forming), EC 6.3.1.5, 6.3.5.1
   H2O + ATP + deamido-NAD(2-) + L-glutamine zwitterion <-> H(+) + diphosphate(3-) + AMP + NAD(+) + L-glutamate  (intracellular)
   Genes: SMD_3353

6. NAD+ phosphohydrolase, EC 3.6.1.22, 3.6.1.9, 6.5.1.2
   H2O + NAD(+) <-> 2 H(+) + AMP + beta-nicotinamide D-ribonucleotide  (intracellular)
   Genes: SMD_3883

7. ATP:nicotinamide-nucleotide adenylyltransferase, EC 2.7.7.1, 2.7.7.18
   H(+) + ATP + beta-nicotinamide D-ribonucleotide <-> diphosphate(3-) + NAD(+)  (intracellular)
   Genes: SMD_3063 or SMD_0226

8. ATP:NAD+ 2'-phosphotransferase, EC 2.7.1.23
   H(+) + NADP(+) + ADP <-> ATP + NAD(+)  (intracellular)
   Genes: SMD_2744 or SMD_0732 or SMD_0736 or SMD_0737

9. NADPH:NAD+ oxidoreductase, EC 1.6.1.1, 1.6.1.2
   NADPH + NAD(+) <-> NADH(2-) + NADP(+)  (intracellular)
   Genes: SMD_0732 or SMD_0736 or SMD_0737 or SMD_2744

10. deamido-NAD+:ammonia ligase (AMP-forming), EC 6.3.1.5, 6.3.5.1
   H(+) + diphosphate(3-) + AMP + NAD(+) <-> NH4(+) + ATP + deamido-NAD(2-)  (intracellular)
   Genes: SMD_3353

11. Nicotinamide amidohydrolase, EC 3.5.1.19
   H2O + nicotinamide <-> NH4(+) + nicotinate  (intracellular)
   Genes: SMD_0223

12. Nicotinate D-ribonucleotide:diphosphate phosphoribosyltransferase, EC 2.4.2.11
   H(+) + nicotinate + 5-phosphoribosyl diphosphate <-> diphosphate(3-) + nicotinate beta-D-ribonucleotide  (intracellular)
   Genes: SMD_0225 or SMD_0593

13. Nicotinamide ribonucleotide phosphohydrolase, EC 3.1.3.5
   H2O + beta-nicotinamide D-ribonucleotide <-> beta-nicotinamide D-riboside + phosphate  (intracellular)
   Genes: SMD_1661 or SMD_2743

Genes: SMD_3883, SMD_1437, SMD_1661, SMD_2743, SMD_3063, SMD_0226, SMD_3353, SMD_0225, SMD_0593, SMD_0223, SMD_2744, SMD_0732, SMD_0736, SMD_0737